AGORA2 Clostridioides difficile 70 100 2010: Transport, extracellular (part 1 of 2)
Organism: Clostridioides difficile 70 100 2010
199 reactions and 215 genes.

1. 2-Demethylmenaquinone 8 uptake via ABC transporter (2DMMQ8abc)
   2-Demethylmenaquinone 8 [extracellular space] + ATP [cytosol] + H2O [cytosol] → 2-Demethylmenaquinone 8 [cytosol] + ADP [cytosol] + H+ [cytosol] + phosphate [cytosol]

2. 2-methylbutyrate transport via proton symport (2MBUTt2r)
   2-methylbutyrate [extracellular space] + H+ [extracellular space] ⇌ 2-methylbutyrate [cytosol] + H+ [cytosol]

3. trans-4-hydroxy-L-proline transport (4HPRO_LTt)
   trans-4-hydroxy-L-proline [extracellular space] + H+ [extracellular space] ⇌ trans-4-hydroxy-L-proline [cytosol] + H+ [cytosol]

4. 5-Aminopentanoate transport via proton symport (5APTNt2r)
   5-Aminopentanoate [extracellular space] + H+ [extracellular space] ⇌ 5-Aminopentanoate [cytosol] + H+ [cytosol]

5. 5-Aminosalicylic Acid (Mesalamine) transport via proton symport (5ASAt2r)
   5-Aminosalicylic Acid (Mesalamine) [extracellular space] + H+ [extracellular space] ⇌ 5-Aminosalicylic Acid (Mesalamine) [cytosol] + H+ [cytosol]

6. Transport of 4-Aminobutyrate  via Proton Symport, Reversible (ABUTt2r)
   4-Aminobutanoate [extracellular space] + H+ [extracellular space] ⇌ 4-Aminobutanoate [cytosol] + H+ [cytosol]

7. 4-Aminobenzoyl-Beta-Alanine transport via proton symport (ABZ_ALA_Bt2r)
   4-Aminobenzoyl-Beta-Alanine [extracellular space] + H+ [extracellular space] ⇌ 4-Aminobenzoyl-Beta-Alanine [cytosol] + H+ [cytosol]

8. Acetaldehyde Reversible Transport (ACALDt)
   Acetaldehyde [extracellular space] ⇌ Acetaldehyde [cytosol]

9. N-Acetyl-D-glucosamine transport via PEP:Pyr PTS (ACGApts), EC 2.7.1.69
   N-acetyl-D-glucosamine [extracellular space] + Phosphoenolpyruvate [cytosol] → N-acetyl-D-glucosamine 6-phosphate(2-) [cytosol] + Pyruvate [cytosol]
   Genes: (HMPREF9945_RS02750 or HMPREF9945_RS02695) and unknown gene and (HMPREF9945_RS02750 or HMPREF9945_RS02695) and HMPREF9945_RS11355

10. Transport of Pyruvate Reversible via Proton Symport (PYRt2r)
   H+ [extracellular space] + Pyruvate [extracellular space] ⇌ H+ [cytosol] + Pyruvate [cytosol]

11. acetate transporter (ACtr)
   Acetate [extracellular space] ⇌ Acetate [cytosol]

12. Allodeoxycholate exporter (ADCA_T)
   Allodeoxycholic acid [cytosol] + H+ [cytosol] ⇌ Allodeoxycholic acid [extracellular space] + H+ [extracellular space]
   Genes: 1002369.4.914.peg

13. adenine transport in via proton symport (ADEt2)
   Adenine [extracellular space] + H+ [extracellular space] → Adenine [cytosol] + H+ [cytosol]

14. Adenosylcobalamin transport via ABC system (ADOCBLabc)
   Adenosylcobalamin [extracellular space] + ATP [cytosol] + H2O [cytosol] → Adenosylcobalamin [cytosol] + ADP [cytosol] + H+ [cytosol] + phosphate [cytosol]
   Genes: 1002369.4.2962_54.peg or 1002369.4.2963_56.peg

15. L-alanyl-L-aspartate transport via ABC system (ALAASPabc)
   L-alanyl-L-aspartate [extracellular space] + ATP [cytosol] + H2O [cytosol] → ADP [cytosol] + L-alanyl-L-aspartate [cytosol] + H+ [cytosol] + phosphate [cytosol]
   Genes: (HMPREF9945_RS09320 or HMPREF9945_RS00260) or (HMPREF9945_RS09305 or HMPREF9945_RS00240) or (HMPREF9945_RS09315 or HMPREF9945_RS00255) or (HMPREF9945_RS09310 or HMPREF9945_RS00250)

16. L-alanyl-L-glutamine transport via ABC system (ALAGLNabc)
   L-alanyl-L-glutamine [extracellular space] + ATP [cytosol] + H2O [cytosol] → ADP [cytosol] + L-alanyl-L-glutamine [cytosol] + H+ [cytosol] + phosphate [cytosol]
   Genes: (HMPREF9945_RS09320 or HMPREF9945_RS00260) or (HMPREF9945_RS09305 or HMPREF9945_RS00240) or (HMPREF9945_RS09315 or HMPREF9945_RS00255) or (HMPREF9945_RS09310 or HMPREF9945_RS00250)

17. L-alanyl-L-glutamate transport via ABC system (ALAGLUabc)
   L-alanyl-L-glutamate [extracellular space] + ATP [cytosol] + H2O [cytosol] → ADP [cytosol] + L-alanyl-L-glutamate [cytosol] + H+ [cytosol] + phosphate [cytosol]
   Genes: (HMPREF9945_RS09320 or HMPREF9945_RS00260) or (HMPREF9945_RS09305 or HMPREF9945_RS00240) or (HMPREF9945_RS09315 or HMPREF9945_RS00255) or (HMPREF9945_RS09310 or HMPREF9945_RS00250)

18. L-alanylglycine transport via ABC system (ALAGLYabc)
   L-alanylglycine [extracellular space] + ATP [cytosol] + H2O [cytosol] → ADP [cytosol] + L-alanylglycine [cytosol] + H+ [cytosol] + phosphate [cytosol]
   Genes: (HMPREF9945_RS09320 or HMPREF9945_RS00260) or (HMPREF9945_RS00240 or HMPREF9945_RS09305) or (HMPREF9945_RS09315 or HMPREF9945_RS00255) or (HMPREF9945_RS00250 or HMPREF9945_RS09310)

19. L-alanyl-L-histidine transport via ABC system (ALAHISabc)
   L-alanyl-L-histidine [extracellular space] + ATP [cytosol] + H2O [cytosol] → ADP [cytosol] + L-alanyl-L-histidine [cytosol] + H+ [cytosol] + phosphate [cytosol]
   Genes: (HMPREF9945_RS09320 or HMPREF9945_RS00260) or (HMPREF9945_RS09305 or HMPREF9945_RS00240) or (HMPREF9945_RS00255 or HMPREF9945_RS09315) or (HMPREF9945_RS00250 or HMPREF9945_RS09310)

20. L-alanyl-L-leucine transport via ABC system (ALALEUabc)
   L-alanyl-L-leucine [extracellular space] + ATP [cytosol] + H2O [cytosol] → ADP [cytosol] + L-alanyl-L-leucine [cytosol] + H+ [cytosol] + phosphate [cytosol]
   Genes: (HMPREF9945_RS09320 or HMPREF9945_RS00260) or (HMPREF9945_RS00240 or HMPREF9945_RS09305) or (HMPREF9945_RS00255 or HMPREF9945_RS09315) or (HMPREF9945_RS09310 or HMPREF9945_RS00250)

21. L-alanyl-L-threonine transport via ABC system (ALATHRabc)
   L-alanyl-L-threonine [extracellular space] + ATP [cytosol] + H2O [cytosol] → ADP [cytosol] + L-alanyl-L-threonine [cytosol] + H+ [cytosol] + phosphate [cytosol]
   Genes: (HMPREF9945_RS00260 or HMPREF9945_RS09320) or (HMPREF9945_RS00240 or HMPREF9945_RS09305) or (HMPREF9945_RS09315 or HMPREF9945_RS00255) or (HMPREF9945_RS00250 or HMPREF9945_RS09310)

22. L-alanine transport in via proton symport (ALAt2)
   L-alanine [extracellular space] + H+ [extracellular space] → L-alanine [cytosol] + H+ [cytosol]
   Genes: HMPREF9945_RS03975

23. Alanine-Sodium symporter (ALAt4r)
   L-alanine [extracellular space] + Sodium [extracellular space] ⇌ L-alanine [cytosol] + Sodium [cytosol]
   Genes: HMPREF9945_RS01510

24. Allolithocholate exporter (ALCA_T)
   Allolithocholic acid [cytosol] + H+ [cytosol] ⇌ Allolithocholic acid [extracellular space] + H+ [extracellular space]
   Genes: 1002369.4.914.peg

25. Allatoin transport in via proton symport (ALLTNt2r)
   Allantoin [extracellular space] + H+ [extracellular space] ⇌ Allantoin [cytosol] + H+ [cytosol]
   Genes: HMPREF9945_RS04080

26. arbutin transport via PEP:Pyr PTS (ARBTpts)
   Arbutin [extracellular space] + Phosphoenolpyruvate [cytosol] → Arbutin 6-phosphate [cytosol] + Pyruvate [cytosol]
   Genes: (HMPREF9945_RS15080 or HMPREF9945_RS08570 or HMPREF9945_RS02715 or HMPREF9945_RS02620 or HMPREF9945_RS02570) and HMPREF9945_RS11355 and unknown gene and (HMPREF9945_RS02620 or HMPREF9945_RS08570 or HMPREF9945_RS15080 or HMPREF9945_RS02715 or HMPREF9945_RS02570) and (HMPREF9945_RS02620 or HMPREF9945_RS08570 or HMPREF9945_RS15080 or HMPREF9945_RS02715 or HMPREF9945_RS02570)

27. L-arabinose transport via ABC system (ARBabc), EC 3.6.3.17
   L-arabinose [extracellular space] + ATP [cytosol] + H2O [cytosol] → ADP [cytosol] + L-arabinose [cytosol] + H+ [cytosol] + phosphate [cytosol]
   Genes: HMPREF9945_RS01325 or HMPREF9945_RS10905

28. L-arginine transport via ABC system (ARGabc), EC 3.6.3.21
   L-arginine [extracellular space] + ATP [cytosol] + H2O [cytosol] → ADP [cytosol] + L-arginine [cytosol] + H+ [cytosol] + phosphate [cytosol]
   Genes: 1002369.4.1821_30.peg or 1002369.4.1822_30.peg

29. Y+Lat2 Utilized Transport (r1667)
   L-arginine [extracellular space] + Ornithine [cytosol] ⇌ L-arginine [cytosol] + Ornithine [extracellular space]
   Genes: 1002369.4.2796.peg or 1002369.4.3078.peg

30. L-asparagine reversible transport via proton symport (ASNt2r)
   L-asparagine [extracellular space] + H+ [extracellular space] ⇌ L-asparagine [cytosol] + H+ [cytosol]

31. arsenite transport via diffusion (ASO3t)
   arsenite [extracellular space] ⇌ arsenite [cytosol]
   Genes: HMPREF9945_RS03970

32. Arsenate transport via permease (ASO4t)
   arsenate [extracellular space] ⇌ arsenate [cytosol]
   Genes: HMPREF9945_RS03970

33. L-aspartate reversible transport via proton symport (ASPt2r)
   L-aspartate [extracellular space] + H+ [extracellular space] ⇌ L-aspartate [cytosol] + H+ [cytosol]

34. Transport of (R)-3-hydroxybutanoate [extraorganism-cytosol](passive) (BHBtp)
   (R)-3-hydroxybutyrate [extracellular space] ⇌ (R)-3-hydroxybutyrate [cytosol]
   Genes: HMPREF9945_RS08640 or HMPREF9945_RS00210

35. butanesulfonate transport via ABC system (BUTSO3abc)
   ATP [cytosol] + butanesulfonate [extracellular space] + H2O [cytosol] → ADP [cytosol] + butanesulfonate [cytosol] + H+ [cytosol] + phosphate [cytosol]
   Genes: (HMPREF9945_RS03275 or HMPREF9945_RS09630 or HMPREF9945_RS16625) and (HMPREF9945_RS03280 or HMPREF9945_RS16630 or HMPREF9945_RS01800) and (HMPREF9945_RS16620 or HMPREF9945_RS03270)

36. Butyrate Transport via Proton Symport, Reversible (BUTt2r)
   Butyrate [extracellular space] + H+ [extracellular space] ⇌ Butyrate [cytosol] + H+ [cytosol]

37. Balsalazide transport via proton symport (BZDt2r)
   Balsalazide [extracellular space] + H+ [extracellular space] ⇌ Balsalazide [cytosol] + H+ [cytosol]

38. Calcium transport via proton antiport, irreversible (CAt4i)
   calcium(2+) [extracellular space] + H+ [cytosol] → calcium(2+) [cytosol] + H+ [extracellular space]

39. Cob(1)alamin transport via ABC system (CBL1abc), EC 3.6.3.33
   ATP [cytosol] + Cob(I)alamin [extracellular space] + H2O [cytosol] → ADP [cytosol] + Cob(I)alamin [cytosol] + H+ [cytosol] + phosphate [cytosol]
   Genes: unknown gene and HMPREF9945_RS03235 and HMPREF9945_RS03240 and HMPREF9945_RS03230

40. Cob(II)alamin transport via ABC system (CBL2abc)
   ATP [cytosol] + Cob(II)alamin [extracellular space] + H2O [cytosol] → ADP [cytosol] + Cob(II)alamin [cytosol] + H+ [cytosol] + phosphate [cytosol]
   Genes: HMPREF9945_RS03235 and HMPREF9945_RS03240 and HMPREF9945_RS03230

41. cadmium transport out via ABC system (CD2abc1), EC 3.6.3.3, 3.6.3.46
   ATP [cytosol] + Cadmium [cytosol] + H2O [cytosol] → ADP [cytosol] + Cadmium [extracellular space] + H+ [cytosol] + phosphate [cytosol]
   Genes: HMPREF9945_RS05480 or HMPREF9945_RS03685 or HMPREF9945_RS11755

42. cellobiose transport via PEPPyr PTS (CELBpts)
   cellobiose [extracellular space] + Phosphoenolpyruvate [cytosol] → 6-Phospho-beta-D-glucosyl-(1,4)-D-glucose [cytosol] + Pyruvate [cytosol]
   Genes: ((HMPREF9945_RS02795 or HMPREF9945_RS09345 or HMPREF9945_RS12805 or HMPREF9945_RS03505 or HMPREF9945_RS15875) and (HMPREF9945_RS09340 or HMPREF9945_RS12795 or HMPREF9945_RS15865 or HMPREF9945_RS03490 or HMPREF9945_RS08280 or HMPREF9945_RS12835 or celB or HMPREF9945_RS02980 or HMPREF9945_RS02790)) or (HMPREF9945_RS03485 or HMPREF9945_RS08275 or HMPREF9945_RS12810 or HMPREF9945_RS10725 or HMPREF9945_RS15870 or HMPREF9945_RS02785)

43. L-cysteinylglycine transport via ABC system (CGLYabc)
   ATP [cytosol] + L-cysteinylglycine [extracellular space] + H2O [cytosol] → ADP [cytosol] + L-cysteinylglycine [cytosol] + H+ [cytosol] + phosphate [cytosol]
   Genes: (HMPREF9945_RS09320 or HMPREF9945_RS00260) or (HMPREF9945_RS00240 or HMPREF9945_RS09305) or (HMPREF9945_RS09315 or HMPREF9945_RS00255) or (HMPREF9945_RS09310 or HMPREF9945_RS00250)

44. methanethiol diffusion (CH4St)
   Methanethiol [cytosol] ⇌ Methanethiol [extracellular space]

45. choline transport via ABC system (CHLabc)
   ATP [cytosol] + Choline [extracellular space] + H2O [cytosol] → ADP [cytosol] + Choline [cytosol] + H+ [cytosol] + phosphate [cytosol]
   Genes: HMPREF9945_RS09510 and unknown genes

46. Choline ABC transport (CHOLabc)
   ATP [cytosol] + Choline sulfate [extracellular space] + H2O [cytosol] → ADP [cytosol] + Choline sulfate [cytosol] + H+ [cytosol] + phosphate [cytosol]
   Genes: HMPREF9945_RS09510 and unknown genes

47. CO2 Transporter via Diffusion (CO2t)
   CO2 [extracellular space] ⇌ CO2 [cytosol]

48. cobalt transport in/out via permease (no H+) (COBALTt5)
   Co2+ [cytosol] ⇌ Co2+ [extracellular space]
   Genes: HMPREF9945_RS04670

49. L-carnitine transport via ABC system (CRNabc)
   ATP [cytosol] + L-Carnitine [extracellular space] + H2O [cytosol] → ADP [cytosol] + L-Carnitine [cytosol] + H+ [cytosol] + phosphate [cytosol]
   Genes: unknown genes and HMPREF9945_RS09510

50. chromate transport out via proton antiport (CRO4t3)
   chromate [cytosol] + H+ [extracellular space] ⇌ chromate [extracellular space] + H+ [cytosol]
   Genes: HMPREF9945_RS13415 or HMPREF9945_RS13410

51. cytosine transport in via proton symport (CSNt2)
   cytosine [extracellular space] + H+ [extracellular space] → cytosine [cytosol] + H+ [cytosol]
   Genes: ((HMPREF9945_RS11270 or KNZ77_RS13540 or WP_003430189.1) and unknown gene) or HMPREF9945_RS04080

52. L-cysteine reversible transport via proton symport (CYSt2r)
   L-cysteine [extracellular space] + H+ [extracellular space] ⇌ L-cysteine [cytosol] + H+ [cytosol]

53. D-Alanine Transport via Proton Symport (DALAt2r)
   D-alanine [extracellular space] + H+ [extracellular space] ⇌ D-alanine [cytosol] + H+ [cytosol]
   Genes: HMPREF9945_RS03975

54. Deoxycholate exporter (DCAT)
   deoxycholic acid [cytosol] + H+ [cytosol] ⇌ deoxycholic acid [extracellular space] + H+ [extracellular space]
   Genes: 1002369.4.914.peg

55. 2-dehydro-3-deoxy-D-gluconate transport via proton symport, reversible (DDGLCNt2r)
   2-Dehydro-3-deoxy-D-gluconate [extracellular space] + H+ [extracellular space] ⇌ 2-Dehydro-3-deoxy-D-gluconate [cytosol] + H+ [cytosol]
   Genes: HMPREF9945_RS03185 or HMPREF9945_RS03555

56. Gemcitabine (2,2-difluorodeoxycytidine) Purine nucleoside ABC transporter (DFDCYTDabc)
   ATP [cytosol] + Gemcitabine [extracellular space] + H2O [cytosol] → ADP [cytosol] + Gemcitabine [cytosol] + H+ [cytosol] + phosphate [cytosol]

57. 2,2-Difluorodeoxyuridine export (DFDURIte)
   2,2-Difluorodeoxyuridine [cytosol] → 2,2-Difluorodeoxyuridine [extracellular space]

58. 5,6-Dihydro 5-Fluoro Uracil Transport via Faciliated Diffusion (DH5FURAt)
   5,6-Dihydro-5-fluorouracil [extracellular space] ⇌ 5,6-Dihydro-5-fluorouracil [cytosol]
   Genes: 1002369.4.257.peg

59. Deoxyribose transport via ABC system (DRIBabc)
   ATP [cytosol] + 2-deoxy-D-ribose [extracellular space] + H2O [cytosol] → ADP [cytosol] + 2-deoxy-D-ribose [cytosol] + H+ [cytosol] + phosphate [cytosol]
   Genes: (HMPREF9945_RS10660 or HMPREF9945_RS12350) and (HMPREF9945_RS12340 or HMPREF9945_RS10665) and (HMPREF9945_RS10655 or HMPREF9945_RS12345) and unknown gene

60. D-Lactate Transport via Proton Symport (D_LACt2)
   H+ [extracellular space] + D-lactate [extracellular space] ⇌ H+ [cytosol] + D-lactate [cytosol]

61. Ethanolamine transport in via proton symport (ETHAt2)
   Ethanolamine [extracellular space] + H+ [extracellular space] → Ethanolamine [cytosol] + H+ [cytosol]
   Genes: HMPREF9945_RS13925

62. ethanesulfonate transport via ABC system (ETHSO3abc)
   ATP [cytosol] + ethanesulfonate [extracellular space] + H2O [cytosol] → ADP [cytosol] + ethanesulfonate [cytosol] + H+ [cytosol] + phosphate [cytosol]
   Genes: (HMPREF9945_RS03270 or HMPREF9945_RS16620) and (HMPREF9945_RS16630 or HMPREF9945_RS03280 or HMPREF9945_RS01800) and (HMPREF9945_RS16625 or HMPREF9945_RS03275 or HMPREF9945_RS09630)

63. ethanol reversible transport via proton symport (ETOHt2r)
   Ethanol [extracellular space] + H+ [extracellular space] ⇌ Ethanol [cytosol] + H+ [cytosol]

64. iron (II) transport via ABC system (FE2abc)
   ATP [cytosol] + Fe2+ [extracellular space] + H2O [cytosol] → ADP [cytosol] + Fe2+ [cytosol] + H+ [cytosol] + phosphate [cytosol]
   Genes: HMPREF9945_RS16605 or feoB or HMPREF9945_RS04775 or HMPREF9945_RS13270

65. iron (III) transport via ABC system (FE3abc), EC 3.6.3.30
   ATP [cytosol] + Fe3+ [extracellular space] + H2O [cytosol] → ADP [cytosol] + Fe3+ [cytosol] + H+ [cytosol] + phosphate [cytosol]

66. Ferrichrome transport via ABC module (FECRMabc)
   ATP [cytosol] + Ferrichrome [extracellular space] + H2O [cytosol] → ADP [cytosol] + Ferrichrome [cytosol] + H+ [cytosol] + phosphate [cytosol]
   Genes: HMPREF9945_RS03745 and HMPREF9945_RS03750 and (HMPREF9945_RS03735 or HMPREF9945_RS03740)

67. Folate Transport by ABCa11 (FOLABCCte)
   ATP [cytosol] + Folate [cytosol] + H2O [cytosol] → ADP [cytosol] + Folate [extracellular space] + H+ [cytosol] + phosphate [cytosol]
   Genes: 1002369.4.977_27.peg

68. formate transport in via proton symport (FORt2r)
   Formate [extracellular space] + H+ [extracellular space] ⇌ Formate [cytosol] + H+ [cytosol]
   Genes: HMPREF9945_RS17465 or HMPREF9945_RS10975

69. D-fructose transport via PEP:Pyr PTS (FRUpts)
   D-Fructose [extracellular space] + Phosphoenolpyruvate [cytosol] → D-Fructose 1-phosphate [cytosol] + Pyruvate [cytosol]
   Genes: HMPREF9945_RS11355 and unknown gene and (HMPREF9945_RS01160 or HMPREF9945_RS02290 or HMPREF9945_RS14740 or HMPREF9945_RS03140 or HMPREF9945_RS02525 or HMPREF9945_RS00785) and (HMPREF9945_RS14730 or HMPREF9945_RS02525 or HMPREF9945_RS02290 or HMPREF9945_RS03145 or HMPREF9945_RS00785) and (HMPREF9945_RS02525 or HMPREF9945_RS14735 or HMPREF9945_RS02290 or HMPREF9945_RS00785)

70. Galactitol transport via PEP:Pyr PTS (GALTpts)
   galactitol [extracellular space] + Phosphoenolpyruvate [cytosol] → Galactitol 1-phosphate [cytosol] + Pyruvate [cytosol]
   Genes: (HMPREF9945_RS02235 or HMPREF9945_RS13585 or HMPREF9945_RS02005) and HMPREF9945_RS11355 and unknown gene and (HMPREF9945_RS01995 or HMPREF9945_RS02225 or HMPREF9945_RS13575) and (HMPREF9945_RS07600 or HMPREF9945_RS02230 or HMPREF9945_RS02000 or HMPREF9945_RS13580)

71. D-glucosamine transport via PEP:Pyr PTS (GAMpts)
   D-Glucosamine [extracellular space] + Phosphoenolpyruvate [cytosol] → D-Glucosamine 6-phosphate [cytosol] + Pyruvate [cytosol]
   Genes: HMPREF9945_RS11355 and unknown gene

72. Glycoaldehydye reversible transport (GCALDt)
   glycolaldehyde [extracellular space] ⇌ glycolaldehyde [cytosol]

73. D-glucose transport via ABC system (GLCabc), EC 3.6.3.17
   ATP [cytosol] + D-glucose [extracellular space] + H2O [cytosol] → ADP [cytosol] + D-glucose [cytosol] + H+ [cytosol] + phosphate [cytosol]
   Genes: HMPREF9945_RS01325 or HMPREF9945_RS10905

74. D-glucose transport via PEP:Pyr PTS (GLCpts)
   D-glucose [extracellular space] + Phosphoenolpyruvate [cytosol] → D-Glucose 6-phosphate [cytosol] + Pyruvate [cytosol]
   Genes: (HMPREF9945_RS00275 and HMPREF9945_RS00275 and (HMPREF9945_RS02685 or HMPREF9945_RS02935 or HMPREF9945_RS01045 or HMPREF9945_RS00275 or HMPREF9945_RS03085)) or (HMPREF9945_RS00275 and (HMPREF9945_RS02935 or HMPREF9945_RS02685 or HMPREF9945_RS01045 or HMPREF9945_RS03085 or HMPREF9945_RS00275) and HMPREF9945_RS11355 and unknown gene and HMPREF9945_RS00275) or ((HMPREF9945_RS03070 or HMPREF9945_RS01055) and (HMPREF9945_RS01055 or HMPREF9945_RS03070))

75. L-glutamate transport via proton symport, reversible (GLUt2r)
   L-glutamate [extracellular space] + H+ [extracellular space] ⇌ L-glutamate [cytosol] + H+ [cytosol]
   Genes: HMPREF9945_RS00140

76. Glycyl-L-asparagine transport via ABC system (GLYASNabc)
   ATP [cytosol] + Glycyl-L-asparagine [extracellular space] + H2O [cytosol] → ADP [cytosol] + Glycyl-L-asparagine [cytosol] + H+ [cytosol] + phosphate [cytosol]
   Genes: (HMPREF9945_RS00260 or HMPREF9945_RS09320) or (HMPREF9945_RS00240 or HMPREF9945_RS09305) or (HMPREF9945_RS00255 or HMPREF9945_RS09315) or (HMPREF9945_RS09310 or HMPREF9945_RS00250)

77. Glycyl-L-aspartate transport via ABC system (GLYASPabc)
   ATP [cytosol] + Glycyl-L-aspartate [extracellular space] + H2O [cytosol] → ADP [cytosol] + Glycyl-L-aspartate [cytosol] + H+ [cytosol] + phosphate [cytosol]
   Genes: (HMPREF9945_RS09320 or HMPREF9945_RS00260) or (HMPREF9945_RS00240 or HMPREF9945_RS09305) or (HMPREF9945_RS09315 or HMPREF9945_RS00255) or (HMPREF9945_RS09310 or HMPREF9945_RS00250)

78. Glycine betaine transport via ABC system (GLYBabc)
   ATP [cytosol] + glycine betaine [extracellular space] + H2O [cytosol] → ADP [cytosol] + glycine betaine [cytosol] + H+ [cytosol] + phosphate [cytosol]
   Genes: HMPREF9945_RS05655 or HMPREF9945_RS09515

79. Glycine betaine transport via proton symport, reversible (GLYBt2r)
   glycine betaine [extracellular space] + H+ [extracellular space] ⇌ glycine betaine [cytosol] + H+ [cytosol]

80. sn-Glycerol 3-phosphate transport via ABC system (GLYC3Pabc), EC 3.6.3.20
   ATP [cytosol] + Glycerol 3-phosphate [extracellular space] + H2O [cytosol] → ADP [cytosol] + Glycerol 3-phosphate [cytosol] + H+ [cytosol] + phosphate [cytosol]
   Genes: (HMPREF9945_RS09880 or HMPREF9945_RS10920) or HMPREF9945_RS10915

81. Gly-Cys ABC transporter (GLYCYSabc)
   ATP [cytosol] + Gly-Cys [extracellular space] + H2O [cytosol] → ADP [cytosol] + Gly-Cys [cytosol] + H+ [cytosol] + phosphate [cytosol]
   Genes: (HMPREF9945_RS00260 or HMPREF9945_RS09320) or (HMPREF9945_RS09305 or HMPREF9945_RS00240) or (HMPREF9945_RS09315 or HMPREF9945_RS00255) or (HMPREF9945_RS00250 or HMPREF9945_RS09310)

82. Glycyl-L-glutamine transport via ABC system (GLYGLNabc)
   ATP [cytosol] + Glycyl-L-glutamine [extracellular space] + H2O [cytosol] → ADP [cytosol] + Glycyl-L-glutamine [cytosol] + H+ [cytosol] + phosphate [cytosol]
   Genes: (HMPREF9945_RS09320 or HMPREF9945_RS00260) or (HMPREF9945_RS00240 or HMPREF9945_RS09305) or (HMPREF9945_RS00255 or HMPREF9945_RS09315) or (HMPREF9945_RS00250 or HMPREF9945_RS09310)

83. Glycyl-L-glutamate transport via ABC system (GLYGLUabc)
   ATP [cytosol] + Glycyl-L-glutamate [extracellular space] + H2O [cytosol] → ADP [cytosol] + Glycyl-L-glutamate [cytosol] + H+ [cytosol] + phosphate [cytosol]
   Genes: (HMPREF9945_RS00260 or HMPREF9945_RS09320) or (HMPREF9945_RS00240 or HMPREF9945_RS09305) or (HMPREF9945_RS00255 or HMPREF9945_RS09315) or (HMPREF9945_RS00250 or HMPREF9945_RS09310)

84. Transport of Glycylleucine by the Apical Pept1 Amino Acid Transporters (GLYLEUPEPT1tc)
   Glycylleucine [extracellular space] + H+ [extracellular space] → Glycylleucine [cytosol] + H+ [cytosol]
   Genes: (HMPREF9945_RS00260 or HMPREF9945_RS09320) or (HMPREF9945_RS09305 or HMPREF9945_RS00240) or (HMPREF9945_RS00255 or HMPREF9945_RS09315) or (HMPREF9945_RS09310 or HMPREF9945_RS00250)

85. Glycyl-L-methionine transport via ABC system (GLYMETabc)
   ATP [cytosol] + Glycyl-L-methionine [extracellular space] + H2O [cytosol] → ADP [cytosol] + Glycyl-L-methionine [cytosol] + H+ [cytosol] + phosphate [cytosol]
   Genes: (HMPREF9945_RS09320 or HMPREF9945_RS00260) or (HMPREF9945_RS00240 or HMPREF9945_RS09305) or (HMPREF9945_RS00255 or HMPREF9945_RS09315) or (HMPREF9945_RS09310 or HMPREF9945_RS00250)

86. Glycyl-L-phenylalanine transport via ABC system (GLYPHEabc)
   ATP [cytosol] + Glycylphenylalanine [extracellular space] + H2O [cytosol] → ADP [cytosol] + Glycylphenylalanine [cytosol] + H+ [cytosol] + phosphate [cytosol]
   Genes: (HMPREF9945_RS09320 or HMPREF9945_RS00260) or (HMPREF9945_RS09305 or HMPREF9945_RS00240) or (HMPREF9945_RS00255 or HMPREF9945_RS09315) or (HMPREF9945_RS09310 or HMPREF9945_RS00250)

87. Glycyl-L-proline transport via ABC system (GLYPROabc)
   ATP [cytosol] + Glycylproline [extracellular space] + H2O [cytosol] → ADP [cytosol] + Glycylproline [cytosol] + H+ [cytosol] + phosphate [cytosol]
   Genes: (HMPREF9945_RS00260 or HMPREF9945_RS09320) or (HMPREF9945_RS09305 or HMPREF9945_RS00240) or (HMPREF9945_RS09315 or HMPREF9945_RS00255) or (HMPREF9945_RS00250 or HMPREF9945_RS09310)

88. Glycyl-L-tyrosine transport via ABC system (GLYTYRabc)
   ATP [cytosol] + Glycyl-L-tyrosine [extracellular space] + H2O [cytosol] → ADP [cytosol] + Glycyl-L-tyrosine [cytosol] + H+ [cytosol] + phosphate [cytosol]
   Genes: (HMPREF9945_RS09320 or HMPREF9945_RS00260) or (HMPREF9945_RS09305 or HMPREF9945_RS00240) or (HMPREF9945_RS00255 or HMPREF9945_RS09315) or (HMPREF9945_RS09310 or HMPREF9945_RS00250)

89. Glycine Reversible Transport via Proton Symport (GLYt2r)
   Glycine [extracellular space] + H+ [extracellular space] ⇌ Glycine [cytosol] + H+ [cytosol]

90. H2O Transport via Diffusion (H2Ot)
   H2O [extracellular space] ⇌ H2O [cytosol]

91. hydrogen transport (H2td)
   Hydrogen [cytosol] ⇌ Hydrogen [extracellular space]

92. Heme transport via ABC system (HEMEti), EC 3.6.3.41
   ATP [cytosol] + H2O [cytosol] + Protoheme [extracellular space] → ADP [cytosol] + H+ [cytosol] + Protoheme [cytosol] + phosphate [cytosol]

93. hexanesulfonate transport via ABC system (HEXSabc)
   ATP [cytosol] + H2O [cytosol] + hexanesulfonate [extracellular space] → ADP [cytosol] + H+ [cytosol] + hexanesulfonate [cytosol] + phosphate [cytosol]
   Genes: (HMPREF9945_RS16630 or HMPREF9945_RS03280 or HMPREF9945_RS01800) and (HMPREF9945_RS09630 or HMPREF9945_RS03275 or HMPREF9945_RS16625) and (HMPREF9945_RS03270 or HMPREF9945_RS16620)